A KEGG organism pathway
Organism: Myroides sp. ZB35 (Prokaryotes > Bacteria > Bacteroidota > Myroides)
Genes are placed on KEGG's reference pathway by orthology. The organism may not use every step.

## Reactions
- L-Aspartate => L-Asparagine. ATP + L-Aspartate + Ammonia <=> AMP + Diphosphate + L-Asparagine (R00483, EC 6.3.1.1). Catalysed by aspartate--ammonia ligase: BK054_05615.
- L-Asparagine => L-Aspartate. L-Asparagine + H2O <=> L-Aspartate + Ammonia (R00485, EC 3.5.1.1). Catalysed by L-asparaginase: ansB (BK054_01285), BK054_06700.
- 3-Cyano-L-alanine => gamma-Glutamyl-beta-cyanoalanine. 3-Cyano-L-alanine + L-Glutamate <=> gamma-Glutamyl-beta-cyanoalanine + H2O (R03970, EC 2.3.2.2). Catalysed by gamma-glutamyltranspeptidase / glutathione hydrolase: BK054_11090.
- 3-Aminopropiononitrile => gamma-Glutamyl-beta-aminopropiononitrile. 3-Aminopropiononitrile + L-Glutamate <=> gamma-Glutamyl-beta-aminopropiononitrile + H2O (R03971, EC 2.3.2.2). Catalysed by gamma-glutamyltranspeptidase / glutathione hydrolase: BK054_11090.
- Glycine <=> L-Serine. 5,10-Methylenetetrahydrofolate + Glycine + H2O <=> Tetrahydrofolate + L-Serine (R00945, EC 2.1.2.1). Catalysed by glycine hydroxymethyltransferase: glyA (BK054_12615), glyA (BK054_14640).

## Compounds on the reference map, across all species
Ammonia; Glycine; L-Aspartate; L-Serine; L-Phenylalanine; L-Tyrosine; L-Cysteine; L-Asparagine; L-Valine; Glutamate; L-Isoleucine; Formamide; Mandelonitrile; Prunasin; Hydrogen cyanide; Alanine; Linamarin; 3-Cyano-L-alanine; Acetone cyanohydrin; N-Hydroxy-L-tyrosine; (E)-2-Methylpropanal oxime; (S)-4-Hydroxymandelonitrile; (E)-4-Hydroxyphenylacetaldoxime; Dhurrin; 3-Aminopropiononitrile; gamma-Glutamyl-beta-cyanoalanine; alpha-Aminopropiononitrile; gamma-Amino-gamma-cyanobutanoate; gamma-Glutamyl-beta-aminopropiononitrile; Amygdalin; Lotaustralin; N,N-Dihydroxy-L-tyrosine; Phenylacetonitrile; (Z)-Phenylacetaldehyde oxime; (2R)-2-Hydroxy-2-methylbutanenitrile; (E)-2-Methylbutanal oxime; N-Hydroxy-L-phenylalanine; (E)-Phenylacetaldoxime; N,N-Dihydroxy-L-phenylalanine; N-Hydroxy-L-isoleucine; N,N-Dihydroxy-L-isoleucine; (Z)-2-Methylbutanal oxime; N-Hydroxy-L-valine; N,N-Dihydroxy-L-valine; (Z)-2-Methylpropanal oxime

The pathway described above: Cyanoamino acid metabolism - Myroides sp. ZB35
KEGG pathway myz00460
Class: Metabolism > Metabolism of other amino acids

## Related pathways
- Alanine, aspartate and glutamate metabolism; Glycine, serine and threonine metabolism; Cysteine and methionine metabolism; Valine, leucine and isoleucine biosynthesis; Tyrosine metabolism; Phenylalanine metabolism; beta-Alanine metabolism; Selenocompound metabolism; D-Amino acid metabolism; Glutathione metabolism; Nitrogen metabolism
